Peptide metabolism in Bacillus atrophaeus str Dugway
Subsystem of AGORA2 Bacillus atrophaeus str Dugway, a genome-scale metabolic model of Bacillus atrophaeus str Dugway, version 2.01. It holds 19 reactions and 6 genes.

reaction | equation | compartment | EC | gene rule | PMID
AAAOR: alpha-amino acid:NAD+ oxidoreductase (deaminating) | alpha-Amino acid + H2O + NAD+ <=> 2-Oxocarboxylate + NADH + Ammonium | cytosol | - | BATR_RS06110 or WP_003325501.1 | -
ALAASP1c: Hydrolysis of L-alanyl-L-aspartate | L-alanyl-L-aspartate + H2O <=> L-alanine + L-aspartate | cytosol | 3.4.11.23 | (BATR_RS18210 or BATR_RS10875) or BATR_RS03390 or BATR_RS06305 | -
ALAGLN1c: Hydrolysis of L-alanyl-L-glutamine | L-alanyl-L-glutamine + H2O <=> L-alanine + L-glutamine | cytosol | 3.4.11.23 | (BATR_RS18210 or BATR_RS10875) or BATR_RS03390 or BATR_RS06305 | -
ALAGLU1c: Hydrolysis of L-alanyl-L-glutamate | L-alanyl-L-glutamate + H2O <=> L-alanine + L-glutamate | cytosol | 3.4.11.23 | (BATR_RS10875 or BATR_RS18210) or BATR_RS03390 or BATR_RS06305 | -
ALAGLY1c: Hydrolysis of L-alanylglycine | L-alanylglycine + H2O <=> L-alanine + Glycine | cytosol | 3.4.11.23 | (BATR_RS10875 or BATR_RS18210) or BATR_RS03390 or BATR_RS06305 | -
ALAHIS1c: Hydrolysis of L-alanyl-L-histidine | L-alanyl-L-histidine + H2O <=> L-alanine + L-histidine | cytosol | 3.4.11.23 | (BATR_RS10875 or BATR_RS18210) or BATR_RS03390 or BATR_RS06305 | -
ALALEU1c: Hydrolysis of L-alanyl-L-leucine | L-alanyl-L-leucine + H2O <=> L-alanine + L-leucine | cytosol | 3.4.11.23 | (BATR_RS10875 or BATR_RS18210) or BATR_RS03390 or BATR_RS06305 | -
ALATHR1c: Hydrolysis of L-alanyl-L-threonine | L-alanyl-L-threonine + H2O <=> L-alanine + L-threonine | cytosol | 3.4.11.23 | (BATR_RS10875 or BATR_RS18210) or BATR_RS03390 or BATR_RS06305 | -
METALA1c: Hydrolysis of L-methionyl-L-alanine | H2O + L-methionyl-L-alanine <=> L-alanine + L-methionine | cytosol | 3.4.11.23 | (BATR_RS18210 or BATR_RS10875) or BATR_RS03390 or BATR_RS06305 | -
GLYMET1c: Hydrolysis of Glycyl-L-methionine | Glycyl-L-methionine + H2O <=> Glycine + L-methionine | cytosol | 3.4.11.23 | (BATR_RS18210 or BATR_RS10875) or BATR_RS03390 or BATR_RS06305 | -
GLYASN1c: Hydrolysis of Glycyl-L-asparagine | Glycyl-L-asparagine + H2O <=> L-asparagine + Glycine | cytosol | 3.4.11.23 | (BATR_RS10875 or BATR_RS18210) or BATR_RS03390 or BATR_RS06305 | -
GLYASP1c: Hydrolysis of Glycyl-L-aspartate | Glycyl-L-aspartate + H2O <=> L-aspartate + Glycine | cytosol | 3.4.11.23 | (BATR_RS10875 or BATR_RS18210) or BATR_RS03390 or BATR_RS06305 | -
GLYGLN1c: Hydrolysis of Glycyl-L-glutamine | Glycyl-L-glutamine + H2O <=> L-glutamine + Glycine | cytosol | 3.4.11.23 | (BATR_RS18210 or BATR_RS10875) or BATR_RS03390 or BATR_RS06305 | -
GLYGLU1c: Hydrolysis of Glycyl-L-glutamate | Glycyl-L-glutamate + H2O <=> L-glutamate + Glycine | cytosol | 3.4.11.23 | (BATR_RS18210 or BATR_RS10875) or BATR_RS03390 or BATR_RS06305 | -
GLYLEUHYDROc: Hydrolysis of Glycylleucine | Glycylleucine + H2O <=> Glycine + L-leucine | cytosol | 3.4.11.2 | (BATR_RS10875 or BATR_RS18210) or BATR_RS03390 or BATR_RS06305 | -
GLYPHEHYc: Hydrolysis of Glycylphenylalanine | Glycylphenylalanine + H2O <=> Glycine + L-phenylalanine | cytosol | 3.4.11.2 | (BATR_RS10875 or BATR_RS18210) or BATR_RS03390 or BATR_RS06305 | -
GLYPROPRO1c: Hydrolysis of Prolylglycine | Glycylproline + H2O <=> Glycine + L-proline | cytosol | 3.4.13.18 | (BATR_RS10875 or BATR_RS18210) or BATR_RS03390 or BATR_RS06305 | -
GLYTYR1c: Hydrolysis of Glycyl-L-tyrosine | Glycyl-L-tyrosine + H2O <=> Glycine + L-tyrosine | cytosol | 3.4.11.23 | (BATR_RS10875 or BATR_RS18210) or BATR_RS03390 or BATR_RS06305 | -
AMPTASEGC: Gly-Cys aminopeptidase | Gly-Cys + H2O => L-cysteine + Glycine | cytosol | - | (BATR_RS10875 or BATR_RS18210) or BATR_RS03390 or BATR_RS06305 | -

Genes: BATR_RS06110, WP_003325501.1, BATR_RS18210, BATR_RS10875, BATR_RS03390, BATR_RS06305